One subsystem of OptFlux repository model iND750, a genome-scale metabolic model of Saccharomyces cerevisiae S288C: 16 reactions and 9 genes.

1. acyl carrier protein synthase, mitochondrial, EC 3, 3.6.1.-
   CoA + H2O => 2 H+ + Pantetheine 4'-phosphate + Adenosine 3',5'-bisphosphate  (mitochondria)
   Genes: PPT2 [YPL148C]

2. panthetheine-phosphate adenylyltransferase, EC 2.7.7.3
   ATP + H+ + Pantetheine 4'-phosphate => Dephospho-CoA + Diphosphate  (mitochondria)

3. dephospho-CoA kinase, mitochondrial, EC 2.7.1.24
   ATP + Dephospho-CoA => ADP + CoA + H+  (mitochondria)

4. adenosylmethionine-8-amino-7-oxononanoate transaminase, EC 2.6.1.62
   8-Amino-7-oxononanoate + S-Adenosyl-L-methionine <=> S-Adenosyl-4-methylthio-2-oxobutanoate + 7,8-Diaminononanoate  (cytosol)
   Genes: BIO3 [YNR058W]

5. dethiobiotin synthase, EC 6.3.3.3
   ATP + CO2 + 7,8-Diaminononanoate <=> ADP + Dethiobiotin + 3 H+ + Phosphate  (cytosol)
   Genes: BIO4 [YNR057C]

6. biotin synthase, EC 2.8.1.6
   Dethiobiotin + Sulfur <=> Biotin + 2 H+  (cytosol)
   Genes: BIO2 [YGR286C]

7. aspartate 1-decarboxylase, EC 4.1.1.11
   L-Aspartate + H+ => beta-Alanine + CO2  (cytosol)

8. pantothenate synthase, EC 6.3.2.1
   beta-Alanine + ATP + (R)-Pantoate => AMP + H+ + (R)-Pantothenate + Diphosphate  (cytosol)
   Genes: PAN6 [YIL145C]

9. pantothenate kinase, EC 2.7.1.33
   ATP + (R)-Pantothenate => D-4'-Phosphopantothenate + ADP + H+  (cytosol)
   Genes: CAB1 [YDR531W]

10. phosphopantothenate-cysteine ligase, EC 6.3.2.5
   D-4'-Phosphopantothenate + CTP + L-Cysteine => N-((R)-4-Phosphopantothenoyl)-L-cysteine + CMP + H+ + Diphosphate  (cytosol)

11. phosphopantothenoylcysteine decarboxylase, EC 4.1.1.36
   N-((R)-4-Phosphopantothenoyl)-L-cysteine + H+ => CO2 + Pantetheine 4'-phosphate  (cytosol)

12. pantetheine-phosphate adenylyltransferase, EC 2.7.7.3
   ATP + H+ + Pantetheine 4'-phosphate => Dephospho-CoA + Diphosphate  (cytosol)

13. dephospho-CoA kinase, EC 2.7.1.24
   ATP + Dephospho-CoA => ADP + CoA + H+  (cytosol)

14. _2-dehydropantoate 2-reductase, mitochondrial, EC 1.1.1.169
   2-Dehydropantoate + H+ + NADPH => NADP+ + (R)-Pantoate  (mitochondria)
   Genes: ILV5 [YLR355C]

15. _3-methyl-2-oxobutanoate hydroxymethyltransferase, EC 2.1.2.11
   3-Methyl-2-oxobutanoate + H2O + 5,10-Methylenetetrahydrofolate => 2-Dehydropantoate + 5,6,7,8-Tetrahydrofolate  (cytosol)
   Genes: ECM31 [YBR176W]

16. _2-dehydropantoate 2-reductase, EC 1.1.1.169
   2-Dehydropantoate + H+ + NADPH => NADP+ + (R)-Pantoate  (cytosol)
   Genes: PAN5 [YHR063C]

Genes: PPT2, BIO3, BIO2, BIO4, PAN5, ILV5, ECM31, PAN6, CAB1

Subsystem: Pantothenate and CoA Biosynthesis